One subsystem of AGORA2 Streptococcus pneumoniae EU NP05, a genome-scale metabolic model of Streptococcus pneumoniae EU NP05, version 2.01: 23 reactions and 17 genes.

reaction | equation | compartment | EC | gene rule | PMID
4-amino-4-deoxychorismate synthase | chorismate + L-glutamine => 4-amino-4-deoxychorismate + L-glutamate | cytosol | 2.6.1.85 | 760881.3.1756_21.peg or 760881.3.615_22.peg | -
4-aminobenzoate synthase | 4-amino-4-deoxychorismate => 4-Aminobenzoate + proton + Pyruvate | cytosol | 4.1.3.38 | 760881.3.615_22.peg | -
dihydropteroate synthase | 2-Amino-4-hydroxy-6-hydroxymethyl-7,8-dihydropteridine + 4-Aminobenzoate => Dihydropteroate + Water | cytosol | 2.5.1.15 | CN25_RS04890 | -
dihydrofolate synthase | ATP + Dihydropteroate + L-glutamate => ADP + 7,8-Dihydrofolate + proton + hydrogenphosphate | cytosol | 6.3.2.12 | 760881.3.189_11_19.peg or 760881.3.283_11_19.peg | -
dihydrofolate reductase | 7,8-Dihydrofolate + Nicotinamide adenine dinucleotide phosphate <=> Folate + Nicotinamide adenine dinucleotide phosphate - reduced | cytosol | 1.5.1.3 | CN25_RS10540 | -
Dihydrofolate Reductase | 7,8-Dihydrofolate + proton + Nicotinamide adenine dinucleotide phosphate - reduced <=> Nicotinamide adenine dinucleotide phosphate + 5,6,7,8-Tetrahydrofolate | cytosol | 1.5.1.3 | 760881.3.1503_12.peg | -
TetrahydrofolateL-glutamate gamma-ligase (ADP-forming) | ATP + L-glutamate + 5,6,7,8-Tetrahydrofolate => ADP + proton + hydrogenphosphate + Tetrahydrofolyl-[Glu](2) | cytosol | 6.3.2.17 | 760881.3.189_11_19.peg or 760881.3.283_11_19.peg | -
Formate-Tetrahydrofolate Ligase | ATP + Formate + 5,6,7,8-Tetrahydrofolate => 10-Formyltetrahydrofolate + ADP + hydrogenphosphate | cytosol | 6.3.2.17 | CN25_RS08965 | -
Folylpolyglutamate Synthetase (10Fthf) | 10-Formyltetrahydrofolate + ATP + 4 L-glutamate => 10-formyltetrahydrofolate-[Glu](5) + ADP + 3 Water + proton + hydrogenphosphate | cytosol | 6.3.2.17 | (CN25_RS04895 or CN25_RS04445) and (CN25_RS04445 or CN25_RS04895) | -
Methenyltetrahydrofolate Cyclohydrolase | Water + 5,10-Methenyltetrahydrofolate <=> 10-Formyltetrahydrofolate + proton | cytosol | 3.5.4.9 | CN25_RS08965 or (CN25_RS07120 and CN25_RS07120) | -
dihydropteroate synthase | 2-Amino-4-hydroxy-6-hydroxymethyl-7,8-dihydropteridine diphosphate + 4-Aminobenzoate => Dihydropteroate + Diphosphate | cytosol | 2.5.1.15 | 760881.3.282.peg | -
Meso-diaminopimelate D-dehydrogenase | meso-2,6-Diaminoheptanedioate + Water + Nicotinamide adenine dinucleotide phosphate <=> proton + L-2-Amino-6-oxopimelate + Nicotinamide adenine dinucleotide phosphate - reduced + Ammonium | cytosol | 1.4.1.16 | 760881.3.1911.peg | -
Dihydroneopterin triphosphate pyrophosphatase | 7,8-dihydroneopterin 3-triphosphate(4-) + Water => Dihydroneopterin monophosphate + proton + Diphosphate | cytosol | 3.6.1.- | - | -
Dihydroneopterin monophosphate dephosphorylase | Dihydroneopterin monophosphate + Water => Dihydroneopterin + hydrogenphosphate | cytosol | 3.6.1.- | - | -
dihydroneopterin aldolase | Dihydroneopterin => 2-Amino-4-hydroxy-6-hydroxymethyl-7,8-dihydropteridine + glycolaldehyde | cytosol | 4.1.2.25 | 760881.3.285_7.peg | -
2-amino-4-hydroxy-6-hydroxymethyldihydropteridine diphosphokinase | 2-Amino-4-hydroxy-6-hydroxymethyl-7,8-dihydropteridine + ATP => 2-Amino-4-hydroxy-6-hydroxymethyl-7,8-dihydropteridine diphosphate + AMP + proton | cytosol | 2.7.6.3 | 760881.3.285_7.peg | -
5-Formethyltetrahydrofolate Cyclo-Ligase | 5-formyltetrahydrofolate(2-) + ATP => ADP + 5,10-Methenyltetrahydrofolate + hydrogenphosphate | cytosol | 6.3.3.2 | CN25_RS13200 | -
Methylenetetrahydrofolate Dehydrogenase (NADP) | 5,10-Methylenetetrahydrofolate + Nicotinamide adenine dinucleotide phosphate <=> 5,10-Methenyltetrahydrofolate + Nicotinamide adenine dinucleotide phosphate - reduced | cytosol | 1.5.1.5 | CN25_RS07120 and CN25_RS07120 | -
methylenetetrahydrofolate reductase NADPH2 | 5-Methyltetrahydrofolate + Nicotinamide adenine dinucleotide phosphate <=> 2 proton + 5,10-Methylenetetrahydrofolate + Nicotinamide adenine dinucleotide phosphate - reduced | cytosol | 1.5.1.20 | CN25_RS06060 | -
GTP 7, 8-8, 9-Dihydrolase | GTP + Water => Formamidopyrimidine nucleoside triphosphate | cytosol | 3.5.4.16 | CN25_RS04900 | -
Formamidopyrimidine Nucleoside Triphosphate 7, 8-8, 9-Dihydrolase | Formamidopyrimidine nucleoside triphosphate + Water => 2,5-Diaminopyrimidine nucleoside triphosphate + Formate + proton | cytosol | 3.5.4.16 | CN25_RS04900 | -
GTP 7, 8-8, 9-Dihydrolase | 2,5-Diaminopyrimidine nucleoside triphosphate => 2,5-Diamino-6-(5-triphosphoryl-3,4-trihydroxy-2-oxopentyl)- amino-4-oxopyrimidine | cytosol | 3.5.4.16 | CN25_RS04900 | -
2-Amino-4-Hydroxy-6- (Erythro-1, 2, 3-Trihydroxypropyl) Dihydropteridine Triphosphate 7, 8-8, 9-Dihydrolase | 7,8-dihydroneopterin 3-triphosphate(4-) + Water => 2,5-Diamino-6-(5-triphosphoryl-3,4-trihydroxy-2-oxopentyl)- amino-4-oxopyrimidine | cytosol | 3.5.4.16 | CN25_RS04900 | -

Subsystem: Folate metabolism